Exchange and demand reactions in Bacteroides nordii CL02T12C05
Subsystem of EMBL GEMs Bacteroides nordii CL02T12C05, a genome-scale metabolic model of Bacteroides nordii CL02T12C05. It holds 146 reactions.

Boundary reactions, extracellular space, both ways: (S)-Propane-1,2-diol; D-Glucose; H2O; 2',3'-Cyclic AMP; 2',3'-Cyclic CMP; 2',3'-Cyclic GMP; 2',3'-Cyclic UMP; H+; 2-Phosphoglycolate; L-Leucine; 3'-AMP; 3'-cmp; 3'-GMP; 3-Methylbutanoic acid; L-alanine-D-glutamate-meso-2,6-diaminoheptanedioate; 3'-UMP; L-Alanine; Chloride; L-alanine-D-glutamate-meso-2,6-diaminoheptanedioate-D-alanine; L-Arabinose; 4-Aminobutanoate; Acetaldehyde; Acetate; N-Acetyl-D-mannosamine; Phosphate; Adenosine; Inosine; Ammonium; L-Malate; D-Alanyl-D-alanine; L-Asparagine; D-Alanine; L-Glutamine; L-Arginine; Allantoin; Cys-Gly; Maltose; Maltotriose; Starch n=1200 repeat units (300 repeat units amylose, 900 repeat units amylopectin, corresponds to potatoe starch); Amylose (n=300 repeat units, alpha-1,4-glc); D Arabinose; Fe3+; Ornithine; L-Aspartate; Arsenite; Arsenate; Potassium; L-Proline; Cellobiose; Methanol; Butyrate (n-C4:0); Calcium; Choline sulfate; Citrate; Magnesium; Mn2+; Co2+; Zinc; Succinate; Formate; CO2; Cu2+; O2; L-Glutamate; Cytidine; Deoxyadenosine; Deoxyinosine; Decanoate (n-C10:0); Deoxycytidine; Deoxyguanosine; D-Lactate; Deoxyuridine; Phosphoethanolamine KDO(2)-lipid (A); D-Galacturonate; Ethanol; H2; Fe2+; L-Fucose; Fumarate; D-Glucose 1-phosphate; Sn-Glycero-3-phosphoethanolamine; D-Galactose; Galactitol; Reduced glutathione; D-Gluconate; D-Glucuronate; Beta-1,3/1,4-glucan (Barley, n=6, Glc beta1->3,4 Glc); Beta-1,3/1,4-glucan (Barley, n=4, Glc beta1->3,4 Glc); Glycerol 3-phosphate; D-Glyceraldehyde; Glycine betaine; Glycolate; Glycogen (n=1500 repeat units) (glc alpha 1,4/6 glc); Glycerol; Guanosine; Oxidized glutathione; Hydrogen peroxide; Guanine; Hydrogen sulfide; 4-Hydroxyphenylacetate; Hypoxanthine; Hexanoate (n-C6:0); L-Isoleucine; Myo-Inositol; KDO(2)-lipid IV(A); Lactose; L-alanine-L-glutamate; Laminaribiose; Laminarin (n=30 repeat units, beta -1,3 glc); Maltohexaose; Mannotetraose; Undecaprenyl diphosphate; Methanesulfonate; Nitrous oxide; Nitrite; Nitrate; Nitric oxide; Uridine; Undecaprenyl diphosphate galactose-rhamnose-mannose-abequose-acetyl; Octanoate (n-C8:0); Phenylacetic acid; Phthiocerol dimycocerosate A (Mtb); Propionate (n-C3:0); L-Prolinylglycine; Pullulan (n=1200 repeat units, alpha-1,4 and alph-1,6 bounds); Pyruvate; Sulfate; L-Valine; Raffinose; Spermidine; D-Ribose; L-Rhamnose; D-Sorbitol; D-tartrate; Thymidine; Toluene; Trehalose; Undecaprenyl phosphate; Xanthosine; Xylan (12 backbone units, 3 glcur side chain); Xylan (4 backbone units, 1 glcur side chain); Xylan (8 backbone units, 2 glcur side chain); Xylotriose; D-Xylose; Xylobiose.

Boundary reactions, cytosol, leaves the system: 4-Hydroxy-benzyl alcohol.